Carbon fixation pathways in prokaryotes in Streptococcus pneumoniae (strain ST556)
Subsystem of Path2Models BMID000000142263, a genome-scale metabolic model of Streptococcus pneumoniae (strain ST556). It holds 11 reactions and 19 genes.
The model assigns no subsystems; reactions are grouped by the KEGG pathway of their KEGG reaction, so a group may be only a fragment of its pathway. Arrows are two-way because the pipeline did not curate directions.

1. acetyl-CoA:phosphate acetyltransferase (MNXR4502_i), EC 2.3.1.8
   CoA + acetyl phosphate(2-) <=> acetyl-CoA(4-) + phosphate  (intracellular)
   Genes: MYY_1148

2. Acetyl-CoA:carbon-dioxide ligase (ADP-forming) (MNXR358_i), EC 6.4.1.2
   H(+) + malonyl-CoA(5-) + ADP + phosphate <=> acetyl-CoA(4-) + ATP + bicarbonate  (intracellular)
   Genes: MYY_0493 or MYY_0495 or MYY_0496 or MYY_0497

3. pyruvate:ferredoxin 2-oxidoreductase (CoA-acetylating) (MNXR56605_i), EC 1.2.7.-, 1.2.7.1
   H(+) + CO(2) + reduced ferredoxin + acetyl-CoA(4-) <=> CoA + oxidized ferredoxin + pyruvate  (intracellular)
   Genes: MYY_0333 or MYY_0529 or MYY_1189 or MYY_1190 or MYY_1191 or MYY_1192

4. 2-oxoglutarate:ferredoxin oxidoreductase (decarboxylating) (MNXR3972_i), EC 1.2.7.3
   2 H(+) + CO(2) + 2 reduced ferredoxin + succinyl-CoA(5-) <=> CoA + 2 oxidized ferredoxin + 2-oxoglutarate  (intracellular)
   Genes: MYY_1189

5. ATP:pyruvate,water phosphotransferase (MNXR4414_i), EC 2.7.9.2
   H2O + pyruvate + ATP <=> 2 H(+) + AMP + phosphoenolpyruvate + phosphate  (intracellular)
   Genes: MYY_1300

6. phosphate:oxaloacetate carboxy-lyase (adding phosphate;phosphoenolpyruvate-forming) (MNXR4381_i), EC 4.1.1.31
   H(+) + oxaloacetate + phosphate <=> CO(2) + H2O + phosphoenolpyruvate  (intracellular)
   Genes: MYY_1115

7. ATP:acetate phosphotransferase (MNXR390_i), EC 2.7.2.1, 2.7.2.15
   acetyl phosphate(2-) + ADP <=> acetate + ATP  (intracellular)
   Genes: MYY_1963

8. 5-methyltetrahydrofolate:NAD+ oxidoreductase (MNXR3644_i), EC 1.5.1.20
   H(+) + NADH(2-) + (6R)-5,10-methylenetetrahydrofolate <=> 5-methyltetrahydrofolate(2-) + NAD(+)  (intracellular)
   Genes: MYY_0640

9. 5,10-methylenetetrahydrofolate:NADP+ oxidoreductase (MNXR3642_i), EC 1.5.1.5
   (6R)-5,10-methylenetetrahydrofolate + NADP(+) <=> (6R)-5,10-methenyltetrahydrofolate + NADPH  (intracellular)
   Genes: MYY_1370

10. 5,10-Methenyltetrahydrofolate 5-hydrolase (decyclizing) (MNXR3641_i), EC 3.5.4.9, 6.3.4.3
   H2O + (6R)-5,10-methenyltetrahydrofolate <=> H(+) + 10-formyltetrahydrofolate(2-)  (intracellular)
   Genes: MYY_1370

11. Formate:tetrahydrofolate ligase (ADP-forming) (MNXR2319_i), EC 3.5.4.9, 6.3.4.3
   ATP + formate + (6S)-5,6,7,8-tetrahydrofolate <=> 10-formyltetrahydrofolate(2-) + ADP + phosphate  (intracellular)
   Genes: MYY_1010 or MYY_0123 or MYY_0125